Cardiolipin Biosynthesis CL(18:0/22:5(7Z,10Z,13Z,16Z,19Z)/18:4(6Z,9Z,12Z,15Z)/16:0) (SMP0213538)

Organism: Homo sapiens
Category: Metabolite Pathway / Metabolic

Description
Cardiolipin (CL) is an important component of the inner mitochondrial membrane where it constitutes about 20% of the total lipid composition. It is essential for the optimal function of numerous enzymes that are involved in mitochondrial energy metabolism (Wikipedia). Cardiolipin biosynthesis occurs mainly in the mitochondria, but there also exists an alternative synthesis route for CDP-diacylglycerol that takes place in the endoplasmic reticulum. This second route may supplement this pathway. All membrane-localized enzymes are coloured dark green in the image. First, dihydroxyacetone phosphate (or glycerone phosphate) from glycolysis is used by the cytosolic enzyme glycerol-3-phosphate dehydrogenase [NAD(+)] to synthesize sn-glycerol 3-phosphate. Second, the mitochondrial outer membrane enzyme glycerol-3-phosphate acyltransferase esterifies an acyl-group to the sn-1 position of sn-glycerol 3-phosphate to form 1-acyl-sn-glycerol 3-phosphate (lysophosphatidic acid or LPA). Third, the enzyme 1-acyl-sn-glycerol-3-phosphate acyltransferase converts LPA into phosphatidic acid (PA or 1,2-diacyl-sn-glycerol 3-phosphate) by esterifying an acyl-group to the sn-2 position of the glycerol backbone. PA is then transferred to the inner mitochondrial membrane to continue cardiolipin synthesis. Fourth, magnesium-dependent phosphatidate cytidylyltransferase catalyzes the conversion of PA into CDP-diacylglycerol. Fifth, CDP-diacylglycerol--glycerol-3-phosphate 3-phosphatidyltransferase synthesizes phosphatidylglycerophosphate (PGP). Sixth, phosphatidylglycerophosphatase and protein-tyrosine phosphatase dephosphorylates PGP to form phosphatidylglycerol (PG). Last, cardiolipin synthase catalyzes the synthesis of cardiolipin by transferring a phosphatidyl group from a second CDP-diacylglycerol to PG. It requires a divalent metal cation cofactor.

Reactions among these elements
1. Dihydroxyacetone phosphate + NADH => Glycerol 3-phosphate + NAD; catalyst: Glycerol-3-phosphate dehydrogenase [NAD(+)], cytoplasmic (GPD1)
2. LysoPA(18:0/0:0) + Clupanodonoyl-CoA => PA(18:0/22:5(7Z,10Z,13Z,16Z,19Z)) + Coenzyme A; catalyst: 1-Acyl-sn-glycerol-3-phosphate acyltransferase epsilon (AGPAT5)
3. Cytidine triphosphate + PA(18:0/22:5(7Z,10Z,13Z,16Z,19Z)) => Pyrophosphate + CDP-DG(18:0/22:5(7Z,10Z,13Z,16Z,19Z)); catalyst: Phosphatidate cytidylyltransferase 2 (CDS2)
4. CDP-DG(18:0/22:5(7Z,10Z,13Z,16Z,19Z)) + Glycerol 3-phosphate => PGP(18:0/22:5(7Z,10Z,13Z,16Z,19Z)) + Cytidine monophosphate; catalyst: CDP-diacylglycerol--glycerol-3-phosphate 3-phosphatidyltransferase, mitochondrial (PGS1)

Proteins
Glycerol-3-phosphate dehydrogenase [NAD(+)], cytoplasmic (GPD1, P21695); 1-Acyl-sn-glycerol-3-phosphate acyltransferase epsilon (AGPAT5, Q9NUQ2); Phosphatidate cytidylyltransferase 2 (CDS2, O95674); CDP-diacylglycerol--glycerol-3-phosphate 3-phosphatidyltransferase, mitochondrial (PGS1, Q32NB8); Phosphatidylglycerophosphatase and protein-tyrosine phosphatase 1 (PTPMT1, Q8WUK0); Cardiolipin synthase (CRLS1, Q9UJA2); Glycerol-3-phosphate acyltransferase

Genes in the diagram
GPAM

Metabolites
CDP-DG(18:0/22:5(7Z,10Z,13Z,16Z,19Z)); Clupanodonoyl-CoA; Coenzyme A; Cytidine monophosphate; Cytidine triphosphate; Dihydroxyacetone phosphate; Glycerol 3-phosphate; Heptadecanoyl-CoA; Hydrogen Ion; LysoPA(18:0/0:0); NAD; NADH; PA(18:0/22:5(7Z,10Z,13Z,16Z,19Z)); PG(16:0/16:0); PGP(18:0/22:5(7Z,10Z,13Z,16Z,19Z)); Phosphate; Pyrophosphate; Water

References
PMID 16678169, PMID 21173190, PMID 22409430, PMID 18238778, PMID 24549054, PMID 7772607, PMID 14702039, PMID 17974005